Glycine, serine and threonine metabolism in Prochlorococcus marinus (strain MIT 9303)
Subsystem of Path2Models BMID000000140761, a genome-scale metabolic model of Prochlorococcus marinus (strain MIT 9303). It holds 22 reactions and 20 genes.
The model assigns no subsystems; reactions are grouped by the KEGG pathway of their KEGG reaction, so a group may be only a fragment of its pathway. Arrows are two-way because the pipeline did not curate directions.

1. 3-Phospho-D-glycerate:NAD+ 2-oxidoreductase (MNXR4184_i), EC 1.1.1.95
   H(+) + NADH(2-) + 3-phospho-hydroxypyruvate <=> 3-phospho-D-glycerate + NAD(+)  (intracellular)
   Genes: P9303_05241
   KEGG R01513

2. 2-Phospho-D-glycerate 2,3-phosphomutase (MNXR4195_i), EC 5.4.2.1, 5.4.2.4
   3-phospho-D-glycerate <=> 2-phospho-D-glycerate  (intracellular)
   Genes: P9303_05081 or P9303_07531 or P9303_09371
   KEGG R01518

3. ATP:(R)-glycerate 3-phosphotransferase (MNXR2756_i), EC 2.7.1.31
   H(+) + 3-phospho-D-glycerate + ADP <=> D-glycerate + ATP  (intracellular)
   Genes: P9303_14561
   KEGG R01514

4. L-Homoserine:NAD+ oxidoreductase (MNXR3044_i), EC 1.1.1.3
   H(+) + NADH(2-) + L-aspartate 4-semialdehyde <=> L-homoserine zwitterion + NAD(+)  (intracellular)
   Genes: P9303_08881
   KEGG R01773

5. ATP:L-homoserine O-phosphotransferase (MNXR3047_i), EC 2.7.1.39
   H(+) + O-phosphonato-L-homoserine(2-) + ADP <=> ATP + L-homoserine zwitterion  (intracellular)
   Genes: P9303_18581
   KEGG R01771

6. L-homoserine:NADP+ oxidoreductase (MNXR3045_i), EC 1.1.1.3
   H(+) + L-aspartate 4-semialdehyde + NADPH <=> L-homoserine zwitterion + NADP(+)  (intracellular)
   Genes: P9303_08881
   KEGG R01775

7. L-Aspartate-4-semialdehyde:NADP+ oxidoreductase (phosphorylating) (MNXR832_i), EC 1.2.1.11
   H(+) + 4-phosphonato-L-aspartic acid(2-) + NADPH <=> L-aspartate 4-semialdehyde + NADP(+) + phosphate  (intracellular)
   Genes: P9303_00711
   KEGG R02291

8. dihydrolipoylprotein:NAD+ oxidoreductase (MNXR2572_i), EC 1.8.1.4
   H(+) + NADH(2-) + lipoylprotein <=> dihydrolipoylprotein + NAD(+)  (intracellular)
   Genes: P9303_19781
   KEGG R03815

9. S-aminomethyldihydrolipoylprotein:(6S)-tetrahydrofolate aminomethyltransferase (ammonia-forming) (MNXR55550_i), EC 2.1.2.10
   NH4(+) + dihydrolipoylprotein + (6R)-5,10-methylenetetrahydrofolate <=> (6S)-5,6,7,8-tetrahydrofolate + S(8)-aminomethyldihydrolipoylprotein  (intracellular)
   Genes: P9303_29531 or P9303_24721
   KEGG R04125

10. glycine:lipoylprotein oxidoreductase (decarboxylating and acceptor-aminomethylating) (MNXR55549_i), EC 1.4.4.2
   CO(2) + S(8)-aminomethyldihydrolipoylprotein <=> glycine + lipoylprotein  (intracellular)
   Genes: P9303_28901
   KEGG R03425

11. L-Serine:glyoxylate aminotransferase (MNXR5465_i), EC 2.6.1.45
   L-serine + glyoxylate <=> glycine + 3-hydroxypyruvate  (intracellular)
   Genes: P9303_16451 or P9303_24721
   KEGG R00588

12. 5,10-Methylenetetrahydrofolate:glycine hydroxymethyltransferase (MNXR2619_i), EC 2.1.2.1
   (6R)-5,10-methylenetetrahydrofolate + H2O + glycine <=> L-serine + (6S)-5,6,7,8-tetrahydrofolate  (intracellular)
   Genes: P9303_24721 or P9303_29531
   KEGG R00945

13. L-Serine:pyruvate aminotransferase (MNXR4896_i), EC 2.6.1.51
   pyruvate + L-serine <=> L-alanine zwitterion + 3-hydroxypyruvate  (intracellular)
   Genes: P9303_16451
   KEGG R00585

14. L-serine ammonia-lyase (MNXR4812_i), EC 4.2.1.13, 4.3.1.15, 4.3.1.17, 4.3.1.19
   NH4(+) + pyruvate <=> L-serine  (intracellular)
   Genes: P9303_15381
   KEGG R00220

15. L-serine hydro-lyase [adding 1-C-(indol-3-yl)glycerol 3-phosphate; L-tryptophan and glyceraldehyde-3-phosphate-forming] (MNXR5139_i), EC 4.2.1.20
   H2O + D-glyceraldehyde 3-phosphate + L-tryptophan zwitterion <=> L-serine + (1S,2R)-1-C-(indol-3-yl)glycerol 3-phosphate(2-)  (intracellular)
   Genes: P9303_18161 or P9303_27051
   KEGG R02722

16. glycine:oxygen oxidoreductase (deaminating) (MNXR2774_i), EC 1.4.3.19, 1.4.3.3
   H2O + glycine + dioxygen <=> NH4(+) + hydrogen peroxide + glyoxylate  (intracellular)
   Genes: P9303_30031 or P9303_16451
   KEGG R00366

17. Glycine:2-oxoglutarate aminotransferase (MNXR33777_i), EC 2.6.1.4, 2.6.1.44
   2-oxoglutarate + glycine <=> glyoxylate + L-glutamate  (intracellular)
   Genes: P9303_16451 or P9303_30031
   KEGG R00372

18. Glycine:ferricytochrome-c oxidoreductase (deaminating) (MNXR14580_i), EC 1.4.2.1
   H2O + 2 ferricytochrome c + glycine <=> 2 H(+) + NH4(+) + 2 ferrocytochrome c + glyoxylate  (intracellular)
   Genes: P9303_16451 or P9303_30031
   KEGG R00364

19. L-threonine ammonia-lyase (2-oxobutanoate-forming) (MNXR5058_i), EC 4.3.1.19
   NH4(+) + 2-oxobutanoate <=> L-threonine zwitterion  (intracellular)
   Genes: P9303_15381
   KEGG R00996

20. O-phospho-L-homoserine phosphate-lyase (adding water;L-threonine-forming) (MNXR5064_i), EC 4.2.3.1, 4.2.99.2
   O-phosphonato-L-homoserine(2-) + H2O <=> L-threonine zwitterion + phosphate  (intracellular)
   Genes: P9303_30231
   KEGG R01466

21. ATP:L-aspartate 4-phosphotransferase (MNXR861_i), EC 2.7.2.4
   ATP + L-aspartate(1-) <=> 4-phosphonato-L-aspartic acid(2-) + ADP  (intracellular)
   Genes: P9303_00821
   KEGG R00480

22. Trimethylaminoacetate:L-homosysteine S-methyltransferase (MNXR949_i), EC 2.1.1.5
   homocysteine zwitterion + betaine <=> N,N-dimethylglycine zwitterion + L-methionine zwitterion  (intracellular)
   Genes: P9303_14891
   KEGG R02821